Transport, extracellular in an organism or community that the file does not name
Subsystem of bin_151 (hariszaf/microbetag), a genome-scale metabolic model of an organism or community that the file does not name. It holds 32 reactions and 24 genes.
The model file names no subsystems; reactions are grouped by the subsystem or pathway that their identifiers have in BiGG, VMH, KEGG or MetaCyc, so a group may be only a fragment of its pathway.

reaction | equation | compartment | EC | gene rule | PMID
ACALDt: Acetaldehyde reversible transport | Acetaldehyde [extracellular space] ⇌ Acetaldehyde [cytosol] | several | - | none (spontaneous) | -
ALAt2r: L alanine reversible transport via proton symport | L-Alanine [extracellular space] + H+ [extracellular space] → L-Alanine [cytosol] + H+ [cytosol] | several | - | bin_151_peg_981 | -
ALAt4: Alanine-Sodium symporter | L-Alanine [extracellular space] + Sodium [extracellular space] → L-Alanine [cytosol] + Sodium [cytosol] | several | - | bin_151_peg_185 or bin_151_peg_22 or bin_151_peg_981 | -
ASNt4: L-asparagine transport in via sodium symport | L-Asparagine [extracellular space] + Sodium [extracellular space] → L-Asparagine [cytosol] + Sodium [cytosol] | several | - | bin_151_peg_185 or bin_151_peg_22 | -
BTNt2i: Biotin uptake | Biotin [extracellular space] + H+ [extracellular space] → Biotin [cytosol] + H+ [cytosol] | several | - | bin_151_peg_78 | -
CHLt2: Choline transport via proton symport | Choline [extracellular space] + H+ [extracellular space] → Choline [cytosol] + H+ [cytosol] | several | - | bin_151_peg_2272 | -
DRIBabc: Deoxyribose transport via ABC system | ATP [cytosol] + Deoxyribose [extracellular space] + H2O [cytosol] → ADP [cytosol] + Deoxyribose [cytosol] + H+ [cytosol] + Phosphate [cytosol] | several | - | bin_151_peg_1497 and bin_151_peg_1498 and bin_151_peg_1581 and bin_151_peg_2146 | -
D_LACt2: D lactate transport via proton symport | H+ [extracellular space] + D-Lactate [extracellular space] → H+ [cytosol] + D-Lactate [cytosol] | several | - | bin_151_peg_1164 | -
GLYCLTt2r: Glycolate transport via proton symport, reversible | Glycolate [extracellular space] + H+ [extracellular space] → Glycolate [cytosol] + H+ [cytosol] | several | - | bin_151_peg_1164 | -
GLYt2r: Glycine reversible transport via proton symport | Glycine [extracellular space] + H+ [extracellular space] → Glycine [cytosol] + H+ [cytosol] | several | - | bin_151_peg_981 | -
GLYt4: Glycine transport via sodium symport | Glycine [extracellular space] + Sodium [extracellular space] → Glycine [cytosol] + Sodium [cytosol] | several | - | bin_151_peg_185 or bin_151_peg_22 | -
GUAt2r: Guanine reversible transport via proton symport | Guanine [extracellular space] + H+ [extracellular space] → Guanine [cytosol] + H+ [cytosol] | several | - | bin_151_peg_1810 or bin_151_peg_57 | -
H2Ot: H2O transport via diffusion | H2O [extracellular space] ⇌ H2O [cytosol] | several | - | none (spontaneous) | -
HXANt2r: Hypoxanthine reversible transport via proton symport | H+ [extracellular space] + Hypoxanthine [extracellular space] → H+ [cytosol] + Hypoxanthine [cytosol] | several | - | bin_151_peg_1810 or bin_151_peg_57 | -
Kt2r: Potassium reversible transport  via proton symport | H+ [extracellular space] + Potassium [extracellular space] → H+ [cytosol] + Potassium [cytosol] | several | - | bin_151_peg_1238 or bin_151_peg_1239 | -
L_LACt2r: L lactate reversible transport via proton symport | H+ [extracellular space] + L-Lactate [extracellular space] → H+ [cytosol] + L-Lactate [cytosol] | several | - | bin_151_peg_1164 or bin_151_peg_1600 | -
MALTTTRabc: Maltotetraose transport via ABC system | ATP [cytosol] + H2O [cytosol] + Maltotetraose [extracellular space] → ADP [cytosol] + H+ [cytosol] + Maltotetraose [cytosol] + Phosphate [cytosol] | several | 3.6.3 | bin_151_peg_1625 | -
NAt3_1: Sodium proton antiporter  HNA is 11 | H+ [extracellular space] + Sodium [cytosol] → H+ [cytosol] + Sodium [extracellular space] | several | - | bin_151_peg_1889 or bin_151_peg_2451 or bin_151_peg_2785 or bin_151_peg_484 | -
NMNTP: Nmntp | H+ [extracellular space] + NMN [extracellular space] → H+ [cytosol] + NMN [cytosol] | several | - | - | -
PIt2r: Phosphate reversible transport via symport | H+ [extracellular space] + Phosphate [extracellular space] → H+ [cytosol] + Phosphate [cytosol] | several | - | bin_151_peg_2023 | -
PROt2r: L proline reversible transport via proton symport | H+ [extracellular space] + L-Proline [extracellular space] → H+ [cytosol] + L-Proline [cytosol] | several | - | bin_151_peg_1171 | -
PROt4: Na+/Proline-L symporter | Sodium [extracellular space] + L-Proline [extracellular space] → Sodium [cytosol] + L-Proline [cytosol] | several | - | bin_151_peg_1171 | -
PTRCORNt7: Putrescine/ornithine antiporter | Ornithine [cytosol] + Putrescine [extracellular space] ⇌ Ornithine [extracellular space] + Putrescine [cytosol] | several | - | - | -
SPMDt3i: Spermidine transport in via proton antiport | H+ [extracellular space] + Spermidine [cytosol] → H+ [cytosol] + Spermidine [extracellular space] | several | - | - | -
SUCCt2r: Succinate transport via proton symport | H+ [extracellular space] + Succinate [extracellular space] → H+ [cytosol] + Succinate [cytosol] | several | - | bin_151_peg_1224 | -
URAt: Uracil transport via facilated diffusion | Uracil [extracellular space] ⇌ Uracil [cytosol] | several | - | bin_151_peg_2643 | -
Boundary reactions, extracellular space, both ways: Glycolaldehyde; Hypoxanthine; Octadecenoate (n-C18:1); Protoheme; D-Xylose; L-Homoserine.